Glycerophospholipid metabolism in Homo sapiens
Subsystem of blankName (kaist-sbml/BtaSBML2964), a genome-scale metabolic model of Homo sapiens. It holds 106 reactions and 114 genes.

1. ATP:glycerol 3-phosphotransferase (MAR00448), EC 2.7.1.30
   ATP + glycerol → ADP + H+ + sn-glycerol-3-phosphate  (mitochondria)
   Genes: GK5 or GK2 or GK or GK3
   Evidence: PMID 6316940

2. acyl-CoA:sn-glycerol-3-phosphate 1-O-acyltransferase (MAR00579), EC 2.3.1.15
   sn-glycerol-3-phosphate + acyl-CoA pool → CoA + 1-acylglycerol-3P pool  (mitochondria)
   Genes: GPAM or GPAT3 or GPAT4 or GPAT2
   Evidence: PMID 12573444, 17170135, 17389595

3. acyl-CoA:1-acyl-sn-glycerol-3-phosphate 2-O-acyltransferase (MAR00580), EC 2.3.1.51
   1-acylglycerol-3P pool + acyl-CoA pool → CoA + phosphatidate-CL pool  (mitochondria)
   Genes: ABHD5 or AGPAT4 or MBOAT2 or AGPAT5 or AGPAT3 or AGPAT2 or MBOAT1 or LCLAT1 or AGPAT1
   Evidence: PMID 16620771

4. MAR00581, EC 2.7.7.41
   CTP + H+ + phosphatidate-CL pool → CDP-diacylglycerol-CL pool + PPi  (mitochondria)
   Genes: CDS2 or CDS1
   Evidence: PMID 1330695, 9115637

5. MAR00582, EC 2.7.8.5
   CDP-diacylglycerol-CL pool + sn-glycerol-3-phosphate → CMP + H+ + PGP-CL pool  (mitochondria)
   Genes: PGS1
   Evidence: PMID 10799718, 12531542, 566612

6. MAR00584, EC 3.1.3.27
   H2O + PGP-CL pool → PG-CL pool + Pi  (mitochondria)
   Evidence: PMID 10799718, 12531542, 566612

7. CDP-diacylglycerol:phosphatidylglycerol 3-phosphatidyltransferase (MAR00586), EC 2.7.8.-
   CDP-diacylglycerol-CL pool + PG-CL pool → CL pool + CMP + H+  (mitochondria)
   Genes: CRLS1
   Evidence: PMID 10799718, 12531542, 1550861, 566612, 7833797

8. sn-Glycerol-3-phosphate:NAD+ 2-oxidoreductase (MAR00481), EC 1.1.1.8
   DHAP + H+ + NADH → NAD+ + sn-glycerol-3-phosphate  (peroxisome)
   Genes: GPD1L or GPD1
   Evidence: PMID 17045662, 7772607

9. CDPglycerol phosphoglycerohydrolase (MAR00484)
   CDP-glycerol + H2O ⇌ CMP + 2 H+ + sn-glycerol-3-phosphate  (cytosol)
   Genes: ADPRM

10. sn-glycerol 3-phosphate:quinone oxidoreductase (MAR00483), EC 1.1.5.3
   sn-glycerol-3-phosphate [cytosol] + ubiquinone [mitochondria] → DHAP [cytosol] + ubiquinol [mitochondria]
   Genes: GPD2
   Evidence: PMID 11955283, 2115809, 2923620, 3338458, 340460, 8401296, 8549872, 8579375, 9171333, 9244403, 9559543

11. sn-Glycerol-3-phosphate:NADP+ 2-oxidoreductase (MAR00478), EC 1.1.1.94
   DHAP + H+ + NADPH → NADP+ + sn-glycerol-3-phosphate  (cytosol)
   Genes: GPD1
   Evidence: PMID 16460752

12. sn-Glycerol-3-phosphate:(acceptor) 2-oxidoreductase (MAR00482), EC 1.1.5.3
   FAD + sn-glycerol-3-phosphate → DHAP + FADH2  (cytosol)
   Genes: GPD2

13. sn-Glycerol-3-phosphate:NAD+ 2-oxidoreductase (MAR00479), EC 1.1.1.8
   DHAP + H+ + NADH → NAD+ + sn-glycerol-3-phosphate  (cytosol)
   Genes: GPD1L or GPD1
   Evidence: PMID 17045662, 7772607

14. Phosphatidyl-CMP: Glycerophosphate Phosphatidyltransferase (MAR01615), EC 2.7.8.11
   sn-glycerol-3-phosphate + CDP-diacylglycerol-CL pool → CMP + H+ + PGP-CL pool  (cytosol)
   Genes: PGS1
   Evidence: PMID 10799718

15. Phosphatidylglycerol Phosphate Phosphatase (Homo Sapiens) (MAR01612), EC 3.1.3.27
   H2O + PGP-CL pool → Pi + PG-CL pool  (cytosol)
   Genes: PTPMT1
   Evidence: PMID 10799718

16. Cardiolipin Synthase (Homo Sapiens) (MAR00129), EC 2.3.1.21
   PG-CL pool + CDP-diacylglycerol-CL pool → CL pool + CMP + H+  (cytosol)
   Genes: CRLS1
   Evidence: PMID 10799718

17. Alkaline Phosphatase (MAR00068), EC 3.1.3.1
   DHAP + H2O → Pi + glycerone  (cytosol)
   Genes: ALPL or ALPP or ALPG or ALPI
   Evidence: PMID 3042787

18. acyl-CoA:1-acyl-sn-glycerol-3-phosphate 2-O-acyltransferase (MAR00589), EC 2.3.1.51
   1-acylglycerol-3P pool + acyl-CoA pool → CoA + phosphatidate-LD-PC pool  (cytosol)
   Genes: ABHD5 or AGPAT4 or MBOAT2 or AGPAT5 or AGPAT3 or AGPAT2 or MBOAT1 or LCLAT1 or AGPAT1
   Evidence: PMID 16620771

19. 1,2-diacyl-sn-glycerol 3-phosphate phosphohydrolase (MAR00597), EC 3.1.3.4
   H2O + phosphatidate-LD-PC pool → 1,2-diacylglycerol-LD-PC pool + Pi  (cytosol)
   Genes: PLPP1 or LPIN2 or PLPPR2 or PLPPR4 or PLPPR3 or LPIN3 or LPIN1 or PLPP2 or PLPP5 or PLPP3 or PLPP4
   Evidence: PMID 8403799, 9370313

20. MAR00625, EC 2.7.8.2
   1,2-diacylglycerol-LD-PC pool + CDP-choline → CMP + H+ + PC-LD pool  (cytosol)
   Genes: CHPT1 or CEPT1
   Evidence: PMID 3029085, 6295501

21. MAR00623, EC 2.7.8.29
   PC-LD pool + serine → choline + PS-LD pool  (cytosol)
   Genes: PTDSS1
   Evidence: PMID 10718344, 10600531

22. ATP:choline phosphotransferase (MAR00636), EC 2.7.1.32
   ATP + choline → ADP + H+ + phosphocholine  (cytosol)
   Genes: CHKB or CHKA
   Evidence: PMID 11964179, 1618328, 199433, 9370318

23. CTP:choline-phosphate cytidylyltransferase (MAR00638), EC 2.7.7.15
   CTP + H+ + phosphocholine → CDP-choline + PPi  (cytosol)
   Genes: PCYT1B or PCYT1A
   Evidence: PMID 10480912, 2557076, 8385107, 9593753

24. MAR00468, EC 2.7.8.2
   1,2-diacylglycerol-bile-PC pool + CDP-choline → bile-PC pool + CMP + H+  (cytosol)
   Genes: CHPT1 or CEPT1
   Evidence: PMID 3029085, 6295501

25. Phosphocholine phosphohydrolase (MAR08424), EC 3.1.3.75
   H2O + phosphocholine → choline + Pi  (cytosol)
   Genes: PHOSPHO1

26. Acetyl-CoA:choline O-acetyltransferase (MAR00640), EC 2.3.1.6
   acetyl-CoA + choline → acetylcholine + CoA  (cytosol)
   Genes: CHAT

27. Acetylcholine aectylhydrolase (MAR00641), EC 3.1.1.7, 3.1.1.8
   acetylcholine + H2O → acetate + choline + H+  (cytosol)
   Genes: ACHE or BCHE

28. Phsophatidyl-L-serine carboxy-lyase (MAR00627), EC 4.1.1.65
   H+ + PS-LD pool → CO2 + PE-LD pool  (cytosol)
   Genes: PISD

29. L-1-phosphatidylethanolamine:L-serine phosphatidyltransferase (MAR00622), EC 2.7.8.29
   PE-LD pool + serine → ethanolamine + PS-LD pool  (cytosol)
   Genes: PTDSS2
   Evidence: PMID 15052332

30. ethanolamine ammonia-lyase (acetaldehyde-forming) (MAR00647), EC 4.3.1.7
   ethanolamine → acetaldehyde + H+ + NH3  (cytosol)

31. ATP:ethanolamine O-phosphotransferase (MAR00648), EC 2.7.1.82
   ATP + ethanolamine → ADP + ethanolamine-phosphate + H+  (cytosol)
   Genes: CHKB or CHKA or ETNK1 or ETNK2
   Evidence: PMID 216713, 9370318

32. Phosphoethanolamine phosphohydrolase (MAR00649), EC 3.1.3.75
   ethanolamine-phosphate + H2O → ethanolamine + Pi  (cytosol)
   Genes: PHOSPHO1
   Evidence: PMID 14983068

33. CTP:ethanolamine-phosphate cytidylyltransferase (MAR00651), EC 2.7.7.14
   CTP + ethanolamine-phosphate + H+ → CDP-ethanolamine + PPi  (cytosol)
   Genes: PCYT2
   Evidence: PMID 8385107

34. CDPethanolamine:1,2-diacylglycerol ethanolaminephosphotransferase (MAR00614), EC 2.7.8.1
   1,2-diacylglycerol-LD-PE pool + CDP-ethanolamine → CMP + H+ + PE-LD pool  (cytosol)
   Genes: CEPT1 or SELENOI
   Evidence: PMID 17132865

35. phosphatidylethanolamine phosphatidohydrolase (MAR00642), EC 3.1.4.4
   H2O + PE-LD pool → ethanolamine + H+ + phosphatidate-LD-PE pool  (cytosol)
   Genes: PLD1 or PLD3 or PLD2 or PLD4
   Evidence: PMID 1869526

36. 1,2-diacyl-sn-glycerol 3-phosphate phosphohydrolase (MAR00598), EC 3.1.3.4
   H2O + phosphatidate-LD-PE pool → 1,2-diacylglycerol-LD-PE pool + Pi  (cytosol)
   Genes: PLPP1 or LPIN2 or PLPPR2 or PLPPR4 or PLPPR3 or LPIN3 or LPIN1 or PLPP2 or PLPP5 or PLPP3 or PLPP4
   Evidence: PMID 8403799, 9370313

37. phosphatidylethanolamine 2-acylhydrolase (MAR00643), EC 3.1.1.4
   H2O + PE-LD pool → 1-acyl-PE pool + H+ + fatty acid pool  (cytosol)
   Genes: PLA2G10 or PLA2G3 or PLA2G4C or PLA2G4A or PLA2G2D or PLA2G12A or PLA2G5 or PLA2G12B or PLA2G2F or PLA2G4D or PLB1 or PLA2G4F or JMJD7-PLA2G4B or PLA2G1B or PLAAT3 or PLA2G6 or PLA2G2C or PLA2G4E or PLA2G2A or PLA2G2E or PLA2G4B

38. Acyl-CoA:1-acyl-sn-glycero-3-phosphoethanolamine O-acyltransferase (MAR00644), EC 2.3.1.23
   1-acyl-PE pool + acyl-CoA pool → CoA + PE-LD pool  (cytosol)
   Genes: LPCAT2 or LPCAT3 or LPCAT1 or LPCAT4

39. S-adenosyl-L-methionine:phosphatidylethanolamine N-methyltransferase (MAR00653), EC 2.1.1.17
   PE-LD pool + SAM → H+ + PE-NME-LD pool + SAH  (cytosol)
   Genes: PEMT

40. S-adenosyl-L-methionine:phosphatidyl-N-methylethanolamine N-methyltransferase (MAR00654), EC 2.1.1.17
   PE-NME-LD pool + SAM → H+ + PPE-NME2-LD pool + SAH  (cytosol)
   Genes: PEMT
   Evidence: PMID 12431977

41. S-adenosyl-L-methionine:phosphatidyl-N-dimethylethanolamine N-methyltransferase (MAR00657), EC 2.1.1.17
   PPE-NME2-LD pool + SAM → H+ + PC-LD pool + SAH  (cytosol)
   Genes: PEMT
   Evidence: PMID 12431977

42. phosphatidylcholine phosphatidohydrolase (MAR00629), EC 3.1.4.4
   H2O + PC-LD pool → choline + H+ + phosphatidate-LD-PC pool  (cytosol)
   Genes: PLD1 or PLD3 or PLD2 or PLD4 or PLD6
   Evidence: PMID 10425394, 10818442, 1869526

43. phosphatidylcholine 2-acylhydrolase (MAR00630), EC 3.1.1.4
   H2O + PC-LD pool → 2-lysolecithin pool + H+ + fatty acid pool  (cytosol)
   Genes: PLA2G10 or PLA2G3 or PLA2G4C or PLA2G4A or PLA2G2D or PLA2G12A or PLA2G5 or PLA2G12B or PLA2G2F or PLA2G4D or PLB1 or PLA2G4F or JMJD7-PLA2G4B or PLA2G1B or PLAAT3 or PLA2G6 or PLA2G2C or PLA2G4E or PLA2G2A or PLA2G2E or PLA2G4B
   Evidence: PMID 11275266, 14744027, 7356635

44. Acyl-CoA:1-acyl-sn-glycero-3-phosphocholine O-acyltransferase (MAR00632), EC 2.3.1.23
   2-lysolecithin pool + acyl-CoA pool → CoA + PC-LD pool  (cytosol)
   Genes: LPCAT2 or LPCAT3 or LPCAT1 or LPCAT4

45. Phosphatidylcholine:sterol O-acyltransferase (MAR00634), EC 2.3.1.43
   cholesterol + PC-LD pool → 2-lysolecithin pool + cholesterol-ester pool  (cytosol)
   Genes: LCAT
   Evidence: PMID 4335615, 4340992, 9829992

46. 1-Acyl-sn-glycero-3-phosphocholine acylhydrolase (MAR00633), EC 3.1.1.5
   2-lysolecithin pool + H2O → H+ + sn-glycerol-3-PC + fatty acid pool  (cytosol)
   Genes: LYPLA2 or PNPLA6 or PLA2G15 or LGALS13 or CLC or PLA2G4A or LYPLA1 or PNPLA7 or PNPLA8 or PLB1 or ASPG or CLCF1

47. sn-Glycero-3-phosphocholine glycerophosphohydrolase (MAR00635), EC 3.1.4.2
   H2O + sn-glycerol-3-PC → choline + H+ + sn-glycerol-3-phosphate  (cytosol)
   Genes: GPCPD1

48. sn-Glycero-3-phosphocholine cholinephosphohydrolase (MAR09805), EC 3.1.4.38
   H2O + sn-glycerol-3-PC → glycerol + H+ + phosphocholine  (cytosol)
   Genes: ENPP6

49. ATP:glycerol 3-phosphotransferase (MAR00450), EC 2.7.1.30
   ATP + glycerol → ADP + H+ + sn-glycerol-3-phosphate  (cytosol)
   Genes: GK5 or GK2 or GK or GK3
   Evidence: PMID 15845384, 6316940

50. Glycerophosphocholine Phosphodiesterase (MAR09951), EC 3.1.4.2
   H2O + sn-glycerol-3-PC → choline + H+ + Glycerol 2-Phosphate  (cytosol)
   Genes: GPCPD1
   Evidence: PMID 182119, 3829393

51. MAR07597
   alkyl-glycerone-3-phosphate + 2 H+ + NADPH + fatty acid pool → 2-acyl-1-alkyl-sn-glycero-3-phosphate + H2O + NADP+  (cytosol)

52. 1-Acyl-sn-glycero-3-phosphoethanolamine aldehydohydrolase (MAR00645), EC 3.1.1.5
   1-acyl-PE pool + H2O → H+ + sn-glycerol-3-PE + fatty acid pool  (cytosol)
   Genes: LYPLA2 or PNPLA6 or PLA2G15 or LGALS13 or CLC or PLA2G4A or LYPLA1 or PNPLA7 or PNPLA8 or PLB1 or ASPG or CLCF1

53. sn-Glycero-3-phosphoethanolamine glycerophosphohydrolase (MAR00646), EC 3.1.4.2
   H2O + sn-glycerol-3-PE → ethanolamine + H+ + sn-glycerol-3-phosphate  (cytosol)
   Genes: GPCPD1

54. CDPethanolamine:1,2-diacylglycerol ethanolaminephosphotransferase (MAR00615), EC 2.7.8.1
   1,2-diacylglycerol-LD-PS pool + CDP-ethanolamine → CMP + H+ + PE-PS-LD pool  (cytosol)
   Genes: CEPT1 or SELENOI
   Evidence: PMID 17132865

55. Phsophatidyl-L-serine carboxy-lyase (MAR00616), EC 4.1.1.65
   CO2 + PE-PS-LD pool → H+ + PS-LD pool  (cytosol)
   Genes: PISD
   Evidence: PMID 15052332, 6859873, 9211308

56. MAR00660, EC 3.1.4.4
   H2O + PS-LD pool → H+ + phosphatidate-LD-PS pool + serine  (cytosol)
   Genes: PLD1 or PLD3 or PLD2 or PLD4
   Evidence: PMID 11182251

57. 1,2-diacyl-sn-glycerol 3-phosphate phosphohydrolase (MAR00599), EC 3.1.3.4
   H2O + phosphatidate-LD-PS pool → 1,2-diacylglycerol-LD-PS pool + Pi  (cytosol)
   Genes: PLPP1 or LPIN2 or PLPPR2 or PLPPR4 or PLPPR3 or LPIN3 or LPIN1 or PLPP2 or PLPP5 or PLPP3 or PLPP4
   Evidence: PMID 8403799, 9370313

58. S-Adenosyl-L-methionine:ethanolamine-phosphate N-methyltransferase (MAR04627), EC 2.1.1.103
   ethanolamine-phosphate + SAM → H+ + N-methylethanolamine-phosphate + SAH  (cytosol)
   Genes: CYP27A1
   Evidence: PMID 2403362

59. S-Adenosyl-L-methionine:methylethanolamine phosphate N-methyltransferase (MAR04838), EC 2.1.1.103
   N-methylethanolamine-phosphate + SAM → 2 H+ + phosphodimethylethanolamine + SAH  (cytosol)
   Genes: CYP27A1
   Evidence: PMID 2403362

60. S-Adenosyl-L-methionine:phosphodimethylethanolamine N-methyltransferase (MAR04839), EC 2.1.1.103
   phosphodimethylethanolamine + SAM → phosphocholine + SAH  (cytosol)
   Genes: CYP27A1
   Evidence: PMID 2403362

61. acyl-CoA:1-acyl-sn-glycerol-3-phosphate 2-O-acyltransferase (MAR00590), EC 2.3.1.51
   1-acylglycerol-3P pool + acyl-CoA pool → CoA + phosphatidate-LD-PE pool  (cytosol)
   Genes: ABHD5 or AGPAT4 or MBOAT2 or AGPAT5 or AGPAT3 or AGPAT2 or MBOAT1 or LCLAT1 or AGPAT1
   Evidence: PMID 16620771

62. acyl-CoA:1-acyl-sn-glycerol-3-phosphate 2-O-acyltransferase (MAR00591), EC 2.3.1.51
   1-acylglycerol-3P pool + acyl-CoA pool → CoA + phosphatidate-LD-PS pool  (cytosol)
   Genes: ABHD5 or AGPAT4 or MBOAT2 or AGPAT5 or AGPAT3 or AGPAT2 or MBOAT1 or LCLAT1 or AGPAT1
   Evidence: PMID 16620771

63. acyl-CoA:1-acyl-sn-glycerol-3-phosphate 2-O-acyltransferase (MAR00592), EC 2.3.1.51
   1-acylglycerol-3P pool + acyl-CoA pool → CoA + phosphatidate-LD-PI pool  (cytosol)
   Genes: ABHD5 or AGPAT4 or MBOAT2 or AGPAT5 or AGPAT3 or AGPAT2 or MBOAT1 or LCLAT1 or AGPAT1
   Evidence: PMID 16620771

64. 1,2-diacyl-sn-glycerol 3-phosphate phosphohydrolase (MAR00600), EC 3.1.3.4
   H2O + phosphatidate-LD-PI pool → 1,2-diacylglycerol-LD-PI pool + Pi  (cytosol)
   Genes: PLPP1 or LPIN2 or PLPPR2 or PLPPR4 or PLPPR3 or LPIN3 or LPIN1 or PLPP2 or PLPP5 or PLPP3 or PLPP4
   Evidence: PMID 8403799, 9370313

65. CTP:phosphatidate cytidyltransferase (MAR00607), EC 2.7.7.41
   CDP-diacylglycerol-LD-PI pool + PPi ⇌ CTP + H+ + phosphatidate-LD-PI pool  (cytosol)
   Genes: CDS2 or CDS1
   Evidence: PMID 1330695, 9370329

66. Phosphatidate Cytidylyltransferase (MAR00121), EC 2.7.7.41
   CTP + H+ + phosphatidate-LD-PI pool → CDP-diacylglycerol-LD-PI pool + PPi  (cytosol)
   Genes: CDS2 or CDS1

67. CDP-diacylglycerol:myo-inositol 3-phosphatidyltransferase (MAR00610), EC 2.7.8.11
   CDP-diacylglycerol-LD-PI pool + inositol → CMP + H+ + PI pool  (cytosol)
   Genes: CDIPT
   Evidence: PMID 9370331

68. acyl-CoA:1-acyl-sn-glycerol-3-phosphate 2-O-acyltransferase (MAR00593), EC 2.3.1.51
   1-acylglycerol-3P pool + acyl-CoA pool → CoA + phosphatidate-LD-SM pool  (cytosol)
   Genes: ABHD5 or AGPAT4 or MBOAT2 or AGPAT5 or AGPAT3 or AGPAT2 or MBOAT1 or LCLAT1 or AGPAT1
   Evidence: PMID 16620771

69. 1,2-diacyl-sn-glycerol 3-phosphate phosphohydrolase (MAR00601), EC 3.1.3.4
   H2O + phosphatidate-LD-SM pool → 1,2-diacylglycerol-LD-SM pool + Pi  (cytosol)
   Genes: PLPP1 or LPIN2 or PLPPR2 or PLPPR4 or PLPPR3 or LPIN3 or LPIN1 or PLPP2 or PLPP5 or PLPP3 or PLPP4
   Evidence: PMID 8403799, 9370313

70. acyl-CoA:1-acyl-sn-glycerol-3-phosphate 2-O-acyltransferase (MAR00594), EC 2.3.1.51
   1-acylglycerol-3P-bile-PC pool + acyl-CoA-bile-PC pool → CoA + phosphatidate-bile-PC pool  (cytosol)
   Genes: ABHD5 or AGPAT4 or MBOAT2 or AGPAT5 or AGPAT3 or AGPAT2 or MBOAT1 or LCLAT1 or AGPAT1
   Evidence: PMID 16620771

71. 1,2-diacyl-sn-glycerol 3-phosphate phosphohydrolase (MAR00602), EC 3.1.3.4
   H2O + phosphatidate-bile-PC pool → 1,2-diacylglycerol-bile-PC pool + Pi  (cytosol)
   Genes: PLPP1 or LPIN2 or PLPPR2 or PLPPR4 or PLPPR3 or LPIN3 or LPIN1 or PLPP2 or PLPP5 or PLPP3 or PLPP4
   Evidence: PMID 15258914, 17463059

72. CDP-diacylglycerol:myo-inositol 3-phosphatidyltransferase (MAR00613), EC 2.7.8.11
   CDP-diacylglycerol-LD-PI pool + inositol → CMP + H+ + PI pool  (endoplasmic reticulum)
   Genes: CDIPT
   Evidence: PMID 9370331

73. MAR07591, EC 1.1.1.2
   NADP+ + 1-acylglycerol-3P pool ⇌ acylglycerone-phosphate + H+ + NADPH  (cytosol)
   Genes: AKR1A1
   Evidence: PMID 7669785

74. 1-Acyl-glycerone-3-phosphate:long-chain-alcohol O-3-phospho-2-oxopropanyltransferase (MAR07594), EC 2.5.1.26
   acylglycerone-phosphate + Hydroxy Alkyl Chain → alkyl-glycerone-3-phosphate + H+ + fatty acid pool  (peroxisome)
   Genes: AGPS

75. plasmanylethanolamine,ferrocytochrome b5:oxygen oxidoreductase (plasmenylethanolamine-forming) (MAR07601), EC 1.14.99.19
   1-alkyl-2-acylglycerophosphoethanolamine + H+ + NADPH + O2 → 2 H2O + NADP+ + O-1-alk-1-enyl-2-acyl-sn-glycero-3-phosphoethanolamine  (cytosol)

76. 1-Alkyl-2-acetyl-sn-glycero-3-phosphocholine acetohydrolase (MAR07612), EC 3.1.1.47
   2-acetyl-1-alkyl-sn-glycero-3-phosphocholine + H2O → 1-organyl-2-lyso-sn-glycero-3-phosphocholine + acetate + H+  (extracellular)
   Genes: PLA2G7

77. ATP:glycerone phosphotransferase (MAR07755), EC 2.7.1.29
   ATP + glycerone → ADP + DHAP + H+  (extracellular)
   Genes: TKFC

78. Acetyl-CoA:choline O-acetyltransferase (MAR08362), EC 2.3.1.6
   acetylcholine + CoA ⇌ acetyl-CoA + choline  (nucleus)
   Genes: CHAT

79. Acetylcholine aectylhydrolase (MAR08421), EC 3.1.1.7, 3.1.1.8
   acetylcholine + H2O → acetate + choline + H+  (extracellular)
   Genes: ACHE or BCHE

80. 1-Alkyl-2-acetyl-sn-glycero-3-phosphocholine acetohydrolase (MAR08519), EC 3.1.1.47
   2-acetyl-1-alkyl-sn-glycero-3-phosphocholine + H2O → 1-alkyl-2-lysoglycerol-3-phosphocholine + acetate + H+  (extracellular)
   Genes: PLA2G7

81. MAR08522
   1-radyl-2-acyl-sn-glycero-3-phosphocholine + H2O → 1-alkyl-2-lysoglycerol-3-phosphocholine + H+ + fatty acid pool  (cytosol)

82. Acetyl-CoA:1-alkyl-sn-glycero-3-phosphocholine 2-O-acetyltransferase (MAR08521)
   1-alkyl-2-lysoglycerol-3-phosphocholine + acetyl-CoA → 2-acetyl-1-alkyl-sn-glycero-3-phosphocholine + CoA  (cytosol)
   Genes: LPCAT2 or LPCAT1 or LPCAT4

83. 1-Alkyl-2-acetyl-sn-glycero-3-phosphocholine acetohydrolase (MAR07611), EC 3.1.1.47
   2-acetyl-1-alkyl-sn-glycero-3-phosphocholine + H2O → 1-organyl-2-lyso-sn-glycero-3-phosphocholine + acetate + H+  (cytosol)
   Genes: PAFAH1B1 or PAFAH1B3 or PAFAH2 or ASPG or PAFAH1B2

84. Acetyl-CoA:1-alkyl-sn-glycero-3-phosphocholine 2-O-acetyltransferase (MAR07613), EC 2.3.1.67
   1-organyl-2-lyso-sn-glycero-3-phosphocholine + acetyl-CoA → 2-acetyl-1-alkyl-sn-glycero-3-phosphocholine + CoA  (cytosol)
   Genes: LPCAT2 or LPCAT1

85. 1-Alkyl-2-acetyl-sn-glycero-3-phosphocholine acetohydrolase (MAR08518), EC 3.1.1.47
   2-acetyl-1-alkyl-sn-glycero-3-phosphocholine + H2O → 1-alkyl-2-lysoglycerol-3-phosphocholine + acetate + H+  (cytosol)
   Genes: PAFAH1B1 or PAFAH1B3 or PAFAH2 or ASPG or PAFAH1B2

86. MAR03824, EC 1.14.14.1
   1-alkyl-2-lysoglycerol-3-phosphocholine + H2O → choline + H+ + 1-Alkyl-Sn-Glycerol 3-Phosphate  (cytosol)

87. MAR03382
   acetyl-CoA + 1-Alkyl-Sn-Glycerol 3-Phosphate ⇌ CoA + 1-Alkyl-2-Acetyl-Sn-Glycerol 3-Phosphate  (cytosol)

88. Alkylacetylglycerophosphatase (MAR03383), EC 3.1.3.59
   H2O + 1-Alkyl-2-Acetyl-Sn-Glycerol 3-Phosphate ⇌ 1-alkyl-2-acetyl-sn-glycerol + Pi  (cytosol)
   Evidence: PMID 8786821

89. phosphatidylcholine phosphatidohydrolase (MAR08523), EC 3.1.4.4
   H2O + PC-LD pool → choline + H+ + phosphatidate-LD-PC pool  (Golgi apparatus)
   Genes: PLD1 or PLD3 or PLD2 or PLD4

90. Phosphatidate Cytidylyltransferase (MAR00122), EC 2.7.7.41
   CTP + H+ + phosphatidate-LD-PI pool → PPi + CDP-diacylglycerol-LD-PI pool  (mitochondria)
   Genes: CDS2 or CDS1

91. Diacylglycerol Phosphate Kinase (Homo Sapiens) (MAR00141), EC 2.7.1.107
   1,2-diacylglycerol-LD-TAG pool + ATP ⇌ ADP + H+ + phosphatidate-LD-TAG pool  (nucleus)
   Genes: DGKZ or DGKI

92. Phosphatidylethanolamine N-Methyltransferase (MAR01606), EC 2.1.1.17
   PE-LD pool + 3 SAM → 3 H+ + PC-LD pool + 3 SAH  (endoplasmic reticulum)
   Genes: PEMT
   Evidence: PMID 9989271

93. phosphatidylcholine phosphatidohydrolase (MAR08525), EC 3.1.4.4
   H2O + PC-LD pool → choline + H+ + phosphatidate-LD-PC pool  (endoplasmic reticulum)
   Genes: PLD1 or PLD3 or PLD2 or PLD4

94. Phosphatidylserine Decarboxylase (MAR01658), EC 4.1.1.65
   H+ + PS-LD pool → CO2 + PE-LD pool  (mitochondria)
   Genes: PISD
   Evidence: PMID 15052331, 9370338

95. Phosphatidylethanolamine N-Methyltransferase (MAR01603), EC 2.1.1.17
   PE-LD pool + 3 SAM → 3 H+ + 3 SAH + PC-LD pool  (mitochondria)
   Genes: PEMT
   Evidence: PMID 9989271

96. Choline Phosphatase (MAR01586), EC 3.1.4.4
   H2O + PC-LD pool → choline + H+ + phosphatidate-LD-PC pool  (mitochondria)
   Genes: PLD1
   Evidence: PMID 11481335, 8530346

97. Phosphatidylethanolamine N-Methyltransferase (MAR02483), EC 2.1.1.17
   SAM + Phosphatidyl-N-Methylethanolamine → 2 H+ + SAH + Phosphatidyl-N-Dimethylethanolamine  (mitochondria)
   Genes: PEMT
   Evidence: PMID 12431977

98. Phosphatidylethanolamine N-Methyltransferase (MAR03902), EC 2.1.1.17
   SAM + Phosphatidyl-N-Dimethylethanolamine → SAH + PC-LD pool  (mitochondria)
   Genes: PEMT
   Evidence: PMID 12431977

99. Phosphatidylethanolamine N-Methyltransferase (MAR02485), EC 2.1.1.17
   SAM + Phosphatidyl-N-Methylethanolamine → 2 H+ + SAH + Phosphatidyl-N-Dimethylethanolamine  (endoplasmic reticulum)
   Genes: PEMT
   Evidence: PMID 12431977

100. Phosphatidylethanolamine N-Methyltransferase (MAR03904), EC 2.1.1.17
   SAM + Phosphatidyl-N-Dimethylethanolamine → PC-LD pool + SAH  (endoplasmic reticulum)
   Genes: PEMT
   Evidence: PMID 12431977

101. Alcohol Dehydrogenase (NADP+) (MAR03271), EC 1.1.1.2
   H+ + NADPH + 1-Acylglycerone 3-Phosphate → NADP+ + Lysophosphatidic Acid  (cytosol)
   Genes: AKR1A1
   Evidence: PMID 7669785

102. Alcohol Dehydrogenase (NADP+) (MAR03354), EC 1.1.1.2
   alkyl-glycerone-3-phosphate + H+ + NADPH → NADP+ + 1-Alkyl-Sn-Glycerol 3-Phosphate  (cytosol)
   Genes: AKR1A1
   Evidence: PMID 3615425

103. Phospholipase D (MAR03791), EC 3.1.4.4
   H2O + PS-LD pool → H+ + serine + phosphatidate-LD-PS pool  (Golgi apparatus)
   Genes: PLD1
   Evidence: PMID 11182251

104. Phospholipase D (MAR03798), EC 3.1.4.4
   H2O + PS-LD pool → H+ + serine + phosphatidate-LD-PS pool  (endoplasmic reticulum)
   Genes: PLD1
   Evidence: PMID 11182251

105. Secretion of VLDL (MAR11898)
   Very Low Density Lipoprotein [cytosol] → Very Low Density Lipoprotein [extracellular]
   Evidence: PMID 12624568
   Note: ISBN:9781904798323;ISBN:9781282335806

106. Secretion of Chylomicron (MAR11899)
   Chylomicron Lipoprotein [cytosol] → Chylomicron Lipoprotein [extracellular]
   Evidence: PMID 12624568
   Note: ISBN:9781904798323;ISBN:9781282335806

Genes: GK5, GK2, GK, GK3, CHPT1, CEPT1, GPD1, GPD1L, GPD2, ADPRM, GPAM, GPAT3, GPAT4, GPAT2, ABHD5, AGPAT4, MBOAT2, AGPAT5, AGPAT3, AGPAT2, MBOAT1, LCLAT1, AGPAT1, CDS2, CDS1, PGS1, CRLS1, PLPP1, LPIN2, PLPPR2, PLPPR4, PLPPR3, LPIN3, LPIN1, PLPP2, PLPP5, PLPP3, PLPP4, CDIPT, SELENOI, PISD, PTDSS2, PTDSS1, PLD1, PLD3, PLD2, PLD4, PLD6, PLA2G10, PLA2G3, PLA2G4C, PLA2G4A, PLA2G2D, PLA2G12A, PLA2G5, PLA2G12B, PLA2G2F, PLA2G4D, PLB1, PLA2G4F, JMJD7-PLA2G4B, PLA2G1B, PLAAT3, PLA2G6, PLA2G2C, PLA2G4E, PLA2G2A, PLA2G2E, PLA2G4B, LPCAT2, LPCAT3, LPCAT1, LPCAT4, LYPLA2, PNPLA6, PLA2G15, LGALS13, CLC, LYPLA1, PNPLA7, PNPLA8, ASPG, CLCF1, LCAT, GPCPD1, CHKB, CHKA, PCYT1B, PCYT1A, CHAT, ACHE, BCHE, ETNK1, ETNK2, PHOSPHO1, PCYT2, PEMT, CYP27A1, AKR1A1, AGPS, PAFAH1B1, PAFAH1B3, PAFAH2, PAFAH1B2, PLA2G7, TKFC, ENPP6, ALPL, ALPP, ALPG, ALPI, DGKZ, DGKI, PTPMT1